# Metabolic pathways - Dictyoglomus turgidum (part 5 of 5)
KEGG pathway dtu01100
Organism: Dictyoglomus turgidum (Prokaryotes > Bacteria > Dictyoglomota > Dictyoglomus)
Projected from a reference pathway through KEGG orthologs, so not all of it need apply to this organism.
Only part of this genome's gene assignments is listed here.

[Further reactions]
* Biotinyl-5'-AMP <=> Holo-[carboxylase]. Biotinyl-5'-AMP + Apo-[carboxylase] <=> AMP + Holo-[carboxylase] (R05145, EC 6.3.4.15). Catalysed by BirA family transcriptional regulator, biotin operon repressor / biotin---[acetyl-CoA-carboxylase] ligase: Dtur_1214.
* Starch <=> Dextrin. Starch <=> Dextrin + Maltose (R02112, EC 3.2.1.1, 3.2.1.133). Catalysed by alpha-amylase: Dtur_1675; cyclomaltodextrinase / maltogenic alpha-amylase / neopullulanase: Dtur_0794.
* Cyclomaltodextrin <=> Maltodextrin. Cyclomaltodextrin + H2O <=> Maltodextrin (R03122, EC 3.2.1.54). Catalysed by cyclomaltodextrinase / maltogenic alpha-amylase / neopullulanase: Dtur_0794.
* Maltodextrin <=> Maltose. Maltodextrin + H2O <=> Maltose (R11262, EC 3.2.1.1, 3.2.1.133). Catalysed by alpha-amylase: Dtur_1675; cyclomaltodextrinase / maltogenic alpha-amylase / neopullulanase: Dtur_0794.
* Maltose <=> D-Glucose. Maltose + H2O <=> 2 D-Glucose (R00028, EC 3.2.1.20). Catalysed by alpha-glucosidase: Dtur_0171, Dtur_0650.
* Maltose <=> D-Glucose. Amylose + n D-Glucose <=> n Maltose (R05196, EC 2.4.1.25). Catalysed by 4-alpha-glucanotransferase: Dtur_0896.
* S-Adenosyl-L-homocysteine <=> S-Inosyl-L-homocysteine. S-Adenosyl-L-homocysteine + H2O <=> S-Inosyl-L-homocysteine + Ammonia (R00193, EC 3.5.4.28). Catalysed by 5-methylthioadenosine/S-adenosylhomocysteine deaminase: Dtur_0930.
* Naringenin <=> Naringenin 7-O-beta-D-glucoside. Naringenin 7-O-beta-D-glucoside + H2O <=> Naringenin + beta-D-Glucose (R13081, EC 3.2.1.21). Catalysed by beta-glucosidase: Dtur_0289, Dtur_1723; beta-glucosidase: Dtur_0462, Dtur_1799.
* (2S)-3-Sulfolactaldehyde <=> (S)-3-Sulfolactate. (2S)-3-Sulfolactaldehyde + NAD+ + H2O <=> (S)-3-Sulfolactate + NADH + H+ (R11677, EC 1.2.1.97). Catalysed by 3-sulfolactaldehyde dehydrogenase: Dtur_0484.
* (2R)-3-Sulfolactate <=> Pyruvate. (2R)-3-Sulfolactate <=> Pyruvate + HSO3- (R07633, EC 4.4.1.24). Catalysed by (2R)-sulfolactate sulfo-lyase subunit alpha: Dtur_0482; (2R)-sulfolactate sulfo-lyase subunit beta: Dtur_0481.
* (S)-4-Hydroxymandelonitrile <=> Dhurrin. Dhurrin + H2O <=> (S)-4-Hydroxymandelonitrile + beta-D-Glucose (R10035, EC 3.2.1.21). Catalysed by beta-glucosidase: Dtur_0289, Dtur_1723; beta-glucosidase: Dtur_0462, Dtur_1799.
* 3-Dehydrosphinganine <=> Oxidized ceramide. 3-Dehydrosphinganine + Acyl-CoA <=> Oxidized ceramide + CoA (R13552, EC 2.3.1.-). Catalysed by bacterial ceramide synthase: Dtur_1556.
* L-Ribulose 5-phosphate <=> L-Ribulose. ATP + L-Ribulose <=> ADP + L-Ribulose 5-phosphate (R02439, EC 2.7.1.16). Catalysed by L-ribulokinase: Dtur_1748.
* Propanoate <=> Propanoyl phosphate. ATP + Propanoate <=> ADP + Propanoyl phosphate (R01353, EC 2.7.2.1). Catalysed by acetate kinase: Dtur_0938.
* D-Tagatose 6-phosphate <=> D-Tagatose 1,6-bisphosphate. D-Tagatose 6-phosphate + ATP <=> D-Tagatose 1,6-bisphosphate + ADP (R03236, EC 2.7.1.11). Catalysed by 6-phosphofructokinase 1: Dtur_1388; ATP-dependent phosphofructokinase / diphosphate-dependent phosphofructokinase: Dtur_1385.
* D-Tagatose 1,6-bisphosphate <=> D-Glyceraldehyde 3-phosphate. D-Tagatose 1,6-bisphosphate <=> Glycerone phosphate + D-Glyceraldehyde 3-phosphate (R01069, EC 4.1.2.40). Catalysed by D-tagatose-1,6-bisphosphate aldolase subunit GatZ/KbaZ: Dtur_0385.
* D-Tagatose 6-phosphate <=> D-Tagatose 1,6-bisphosphate. CTP + D-Tagatose 6-phosphate <=> CDP + D-Tagatose 1,6-bisphosphate (R03237, EC 2.7.1.11). Catalysed by 6-phosphofructokinase 1: Dtur_1388.
* D-Tagatose 6-phosphate <=> D-Tagatose 1,6-bisphosphate. UTP + D-Tagatose 6-phosphate <=> UDP + D-Tagatose 1,6-bisphosphate (R03238, EC 2.7.1.11). Catalysed by 6-phosphofructokinase 1: Dtur_1388.
* D-Tagatose 6-phosphate <=> D-Tagatose 1,6-bisphosphate. ITP + D-Tagatose 6-phosphate <=> IDP + D-Tagatose 1,6-bisphosphate (R03239, EC 2.7.1.11). Catalysed by 6-phosphofructokinase 1: Dtur_1388.
* myo-Inositol 4-phosphate <=> myo-Inositol. myo-Inositol 4-phosphate + H2O <=> myo-Inositol + Orthophosphate (R01186, EC 3.1.3.25). Catalysed by myo-inositol-1(or 4)-monophosphatase: Dtur_0898.
* N1-(3-Aminopropyl)agmatine <=> Spermidine. N1-(3-Aminopropyl)agmatine + H2O <=> Spermidine + Urea (R10347, EC 3.5.3.24). Catalysed by N1-aminopropylagmatine ureohydrolase: Dtur_1414.
* 5-Hydroxy-N-formylkynurenine <=> 5-Hydroxykynurenine. 5-Hydroxy-N-formylkynurenine + H2O <=> 5-Hydroxykynurenine + Formate (R04911, EC 3.5.1.9). Catalysed by arylformamidase: Dtur_0925.
* 3,4-Dihydroxymandelaldehyde <=> 3,4-Dihydroxyphenylethyleneglycol. 3,4-Dihydroxyphenylethyleneglycol + NAD+ <=> 3,4-Dihydroxymandelaldehyde + NADH + H+ (R04880, EC 1.1.1.1). Catalysed by alcohol dehydrogenase: Dtur_0334; alcohol dehydrogenase, propanol-preferring: Dtur_0630.
* Creatinine <=> Creatine. Creatinine + H2O <=> Creatine (R01884, EC 3.5.2.10). Catalysed by creatinine amidohydrolase: Dtur_0626.
* 3'-Phosphoadenylyl sulfate <=> Adenylyl sulfate. 3'-Phosphoadenylyl sulfate + H2O <=> Adenylyl sulfate + Orthophosphate (R00508, EC 3.1.3.7). Catalysed by bifunctional oligoribonuclease and PAP phosphatase NrnA: Dtur_1211.
* D-Tagatose <=> D-Tagatose 6-phosphate. ATP + D-Tagatose <=> ADP + D-Tagatose 6-phosphate (R02927, EC 2.7.1.101). Catalysed by tagatose kinase: Dtur_0388.
* Arabinan <=> L-Arabinose. Arabinan + H2O <=> Arabinan + L-Arabinose (R01762, EC 3.2.1.55). Catalysed by alpha-L-arabinofuranosidase: Dtur_1735.
* Lactose <=> alpha-D-Glucose + D-Galactose. Lactose + H2O <=> alpha-D-Glucose + D-Galactose (R01678, EC 3.2.1.23). Catalysed by beta-galactosidase: Dtur_0081.
* Raffinose <=> Sucrose. Raffinose + H2O <=> D-Galactose + Sucrose (R01103, EC 3.2.1.22). Catalysed by alpha-galactosidase: Dtur_0384; alpha-galactosidase: Dtur_1670.
* Raffinose <=> Melibiose. Raffinose + H2O <=> Melibiose + D-Fructose (R02410, EC 3.2.1.26). Catalysed by beta-fructofuranosidase: Dtur_0551.
* Melibiose <=> D-Glucose. Melibiose + H2O <=> D-Galactose + D-Glucose (R01101, EC 3.2.1.22). Catalysed by alpha-galactosidase: Dtur_0384; alpha-galactosidase: Dtur_1670.
* Stachyose <=> D-Gal alpha 1->6D-Gal alpha 1->6D-Glucose. Stachyose + H2O <=> D-Gal alpha 1->6D-Gal alpha 1->6D-Glucose + D-Fructose (R03635, EC 3.2.1.26). Catalysed by beta-fructofuranosidase: Dtur_0551.
* D-Gal alpha 1->6D-Gal alpha 1->6D-Glucose <=> D-Galactose. D-Gal alpha 1->6D-Gal alpha 1->6D-Glucose + H2O <=> D-Galactose + Melibiose (R05549, EC 3.2.1.22). Catalysed by alpha-galactosidase: Dtur_0384; alpha-galactosidase: Dtur_1670.
* Raffinose <=> Stachyose. Stachyose + H2O <=> Raffinose + D-Galactose (R03634, EC 3.2.1.22). Catalysed by alpha-galactosidase: Dtur_0384; alpha-galactosidase: Dtur_1670.
* sn-Glycerol 3-phosphate <=> Glycerone phosphate. sn-Glycerol 3-phosphate + NAD+ <=> Glycerone phosphate + NADH + H+ (R00842, EC 1.1.1.94). Catalysed by glycerol-3-phosphate dehydrogenase (NAD(P)+): Dtur_1161.
* sn-Glycerol 3-phosphate <=> Glycerone phosphate. sn-Glycerol 3-phosphate + NADP+ <=> Glycerone phosphate + NADPH + H+ (R00844, EC 1.1.1.94). Catalysed by glycerol-3-phosphate dehydrogenase (NAD(P)+): Dtur_1161.
* sn-Glycerol 3-phosphate <=> Glycerol. ATP + Glycerol <=> ADP + sn-Glycerol 3-phosphate (R00847, EC 2.7.1.30). Catalysed by glycerol kinase: Dtur_0841.
* sn-Glycerol 3-phosphate <=> Glycerone phosphate. sn-Glycerol 3-phosphate + FAD <=> Glycerone phosphate + FADH2 (R00848, EC 1.1.5.3). Catalysed by glycerol-3-phosphate dehydrogenase: Dtur_0021.
* [Glycine cleavage system H]-N6-octanoyl-L-lysine <=> Dihydrolipoylprotein (R12691). Catalysed by lipoyl synthase: Dtur_1519; lipoyl synthase: Dtur_1520.
* N-Acetyl-D-glucosamine 6-phosphate <=> D-Glucosamine 6-phosphate. N-Acetyl-D-glucosamine 6-phosphate + H2O <=> D-Glucosamine 6-phosphate + Acetate (R02059, EC 3.5.1.25). Catalysed by N-acetylglucosamine-6-phosphate deacetylase: Dtur_0223.
* Lactosylceramide <=> Globotriaosylceramide. H2O + Globotriaosylceramide <=> D-Galactose + Lactosylceramide (R05961, EC 3.2.1.22). Catalysed by alpha-galactosidase: Dtur_0384; alpha-galactosidase: Dtur_1670.
* Globotriaosylceramide <=> Globoside. H2O + Globoside <=> N-Acetyl-D-galactosamine + Globotriaosylceramide (R05963, EC 3.2.1.52). Catalysed by hexosaminidase: Dtur_0222.
* GM3 <=> GM2. GM2 + H2O <=> GM3 + N-Acetyl-D-galactosamine (R06004, EC 3.2.1.52). Catalysed by hexosaminidase: Dtur_0222.
* Pectate <=> 4-(4-Deoxy-alpha-D-gluc-4-enuronosyl)-D-galacturonate. Pectate <=> 4-(4-Deoxy-alpha-D-gluc-4-enuronosyl)-D-galacturonate + Pectate (R02361, EC 4.2.2.2). Catalysed by pectate lyase: Dtur_0430, Dtur_0431, Dtur_0435.
* CDP-diacylglycerol <=> Phosphatidylglycerophosphate. CDP-diacylglycerol + sn-Glycerol 3-phosphate <=> CMP + Phosphatidylglycerophosphate (R01801, EC 2.7.8.5). Catalysed by CDP-diacylglycerol---glycerol-3-phosphate 3-phosphatidyltransferase: Dtur_1463.
* Phosphatidylglycerophosphate <=> Phosphatidylglycerol. Phosphatidylglycerophosphate + H2O <=> Phosphatidylglycerol + Orthophosphate (R02029, EC 3.1.3.27). Catalysed by phosphatidylglycerophosphatase: Dtur_0872.
* CDP-diacylglycerol + Phosphatidylglycerol <=> Cardiolipin. Phosphatidylglycerol + CDP-diacylglycerol <=> Cardiolipin + CMP (R02030, EC 2.7.8.41). Catalysed by cardiolipin synthase (CMP-forming): Dtur_1117.
* D-Glucose 6-phosphate <=> D-Glucose. ATP + D-Glucose <=> ADP + D-Glucose 6-phosphate (R00299, EC 2.7.1.2). Catalysed by glucokinase: Dtur_0887, Dtur_1116.
* D-Glucose 6-phosphate <=> D-Fructose 6-phosphate (R00771, EC 5.3.1.9). Catalysed by glucose/mannose-6-phosphate isomerase: Dtur_1271.
* Lactosylceramide <=> Glucosylceramide. Lactosylceramide + H2O <=> Glucosylceramide + D-Galactose (R03355, EC 3.2.1.23). Catalysed by beta-galactosidase: Dtur_0081.
* Lactosylceramide sulfate <=> Gangliotriaosylceramide-II3 sulfate. Gangliotriaosylceramide-II3 sulfate + H2O <=> Lactosylceramide sulfate + N-Acetyl-D-galactosamine (R12963, EC 3.2.1.52). Catalysed by hexosaminidase: Dtur_0222.
* L-Fucose <=> L-Fuculose (R03163, EC 5.3.1.25, 5.3.1.3). Catalysed by L-fucose/D-arabinose isomerase: Dtur_0410.
* L-Fuculose 1-phosphate <=> Glycerone phosphate. L-Fuculose 1-phosphate <=> Glycerone phosphate + (S)-Lactaldehyde (R02262, EC 4.1.2.17). Catalysed by L-fuculose-phosphate aldolase: Dtur_0424.
* Nitroalkane <=> Nitrite. Ethylnitronate + Oxygen + Reduced FMN <=> Acetaldehyde + Nitrite + FMN + H2O (R00025, EC 1.13.12.16). Catalysed by nitronate monooxygenase: Dtur_0406.
* 4-Hydroxy-2-oxoglutarate <=> Glyoxylate. 4-Hydroxy-2-oxoglutarate <=> Pyruvate + Glyoxylate (R00470, EC 4.1.3.42). Catalysed by 2-dehydro-3-deoxyphosphogluconate aldolase / (4S)-4-hydroxy-2-oxoglutarate aldolase: Dtur_0647.
* ITP <=> IMP. ITP + H2O <=> IMP + Diphosphate (R00720, EC 3.6.1.66). Catalysed by XTP/dITP diphosphohydrolase: Dtur_1337.
* Ethanol <=> Acetaldehyde. Ethanol + NAD+ <=> Acetaldehyde + NADH + H+ (R00754, EC 1.1.1.1). Catalysed by alcohol dehydrogenase: Dtur_0334; alcohol dehydrogenase, propanol-preferring: Dtur_0630.
* D-Sorbitol <=> D-Fructose. D-Sorbitol + NAD+ <=> D-Fructose + NADH + H+ (R00875, EC 1.1.1.14). Catalysed by L-iditol 2-dehydrogenase: Dtur_0389.
* ADP-ribose <=> D-Ribose 5-phosphate. ADP-ribose + H2O <=> AMP + D-Ribose 5-phosphate (R01054, EC 3.6.1.13, 3.6.1.-). Catalysed by ADP-ribose diphosphatase: Dtur_1048.
* Acyl-[acyl-carrier protein] <=> trans-2,3-Dehydroacyl-[acyl-carrier protein]. Acyl-[acyl-carrier protein] + NADP+ <=> trans-2,3-Dehydroacyl-[acyl-carrier protein] + NADPH + H+ (R01404, EC 1.3.1.10). Catalysed by enoyl-[acyl-carrier protein] reductase I: Dtur_0407.
* D-Xylose <=> D-Xylulose (R01432, EC 5.3.1.5). Catalysed by xylose isomerase: Dtur_1696.
* Cob(I)alamin <=> Cobamide coenzyme. ATP + Cob(I)alamin <=> Triphosphate + Cobamide coenzyme (R01492, EC 2.5.1.17). Catalysed by cob(I)alamin adenosyltransferase: Dtur_0038.
* Deoxycytidine <=> dCMP. dCMP + H2O <=> Deoxycytidine + Orthophosphate (R01664, EC 3.1.3.5). Catalysed by 5'/3'-nucleotidase: Dtur_1108.
* (R)-S-Lactoylglutathione <=> (R)-Lactate. (R)-S-Lactoylglutathione + H2O <=> Glutathione + (R)-Lactate (R01736, EC 3.1.2.6). Catalysed by hydroxyacylglutathione hydrolase: Dtur_0272.
* Nicotinamide-beta-riboside <=> Nicotinamide D-ribonucleotide. Nicotinamide D-ribonucleotide + H2O <=> Nicotinamide-beta-riboside + Orthophosphate (R02323, EC 3.1.3.5). Catalysed by 5'/3'-nucleotidase: Dtur_1108.
* Nicotinamide D-ribonucleotide <=> NAD+. ATP + Nicotinamide D-ribonucleotide <=> Diphosphate + NAD+ (R00137, EC 2.7.7.18). Catalysed by nicotinate-nucleotide adenylyltransferase: Dtur_1278.
* L-Rhamnose <=> L-Rhamnulose (R02437, EC 5.3.1.14). Catalysed by L-rhamnose isomerase / sugar isomerase: Dtur_0427.
* L-Rhamnulose <=> L-Rhamnulose 1-phosphate. ATP + L-Rhamnulose <=> ADP + L-Rhamnulose 1-phosphate (R03014, EC 2.7.1.5). Catalysed by rhamnulokinase: Dtur_0428.
* Deoxycytidine <=> Deoxyuridine. Deoxycytidine + H2O <=> Deoxyuridine + Ammonia (R02485, EC 3.5.4.5). Catalysed by cytidine deaminase: Dtur_1324.
* Deoxyuridine <=> dUMP. ATP + Deoxyuridine <=> ADP + dUMP (R02099, EC 2.7.1.21). Catalysed by thymidine kinase: Dtur_0803.
* Deoxyuridine <=> dUMP. dUMP + H2O <=> Deoxyuridine + Orthophosphate (R02102, EC 3.1.3.5). Catalysed by 5'/3'-nucleotidase: Dtur_1108.
* Deoxyuridine <=> Uracil. Deoxyuridine + Orthophosphate <=> Uracil + 2-Deoxy-D-ribose 1-phosphate (R02484, EC 2.4.2.2). Catalysed by pyrimidine-nucleoside phosphorylase: Dtur_1471.
* beta-D-Fructose 6-phosphate <=> alpha-D-Glucose 6-phosphate. alpha-D-Glucose 6-phosphate <=> beta-D-Fructose 6-phosphate (R02740, EC 5.3.1.9). Catalysed by glucose/mannose-6-phosphate isomerase: Dtur_1271.
* 2-Deoxy-D-ribose 1-phosphate <=> 2-Deoxy-D-ribose 5-phosphate (R02749, EC 5.4.2.7). Catalysed by phosphopentomutase: Dtur_1472.
* 2-Deoxy-D-ribose 5-phosphate <=> D-Glyceraldehyde 3-phosphate. 2-Deoxy-D-ribose 5-phosphate <=> D-Glyceraldehyde 3-phosphate + Acetaldehyde (R01066, EC 4.1.2.4). Catalysed by deoxyribose-phosphate aldolase: Dtur_1322.
* 3-Oxoacyl-[acyl-carrier protein] <=> (3R)-3-Hydroxyacyl-[acyl-carrier protein]. (3R)-3-Hydroxyacyl-[acyl-carrier protein] + NADP+ <=> 3-Oxoacyl-[acyl-carrier protein] + NADPH + H+ (R02767, EC 1.1.1.100). Catalysed by 3-oxoacyl-[acyl-carrier protein] reductase: Dtur_0943.
* (3R)-3-Hydroxyacyl-[acyl-carrier protein] <=> trans-2,3-Dehydroacyl-[acyl-carrier protein]. (3R)-3-Hydroxyacyl-[acyl-carrier protein] <=> trans-2,3-Dehydroacyl-[acyl-carrier protein] + H2O (R10208, EC 4.2.1.59). Catalysed by 3-hydroxyacyl-[acyl-carrier-protein] dehydratase: Dtur_0821.
* UDP-N-acetylmuramoyl-L-alanine <=> UDP-N-acetylmuramoyl-L-alanyl-D-glutamate. ATP + UDP-N-acetylmuramoyl-L-alanine + D-Glutamate <=> ADP + Orthophosphate + UDP-N-acetylmuramoyl-L-alanyl-D-glutamate (R02783, EC 6.3.2.9). Catalysed by UDP-N-acetylmuramoylalanine--D-glutamate ligase: Dtur_1249.
* UDP-N-acetylmuramoyl-L-alanyl-gamma-D-glutamyl-L-lysine <=> UDPMurNAc(oyl-L-Ala-D-gamma-Glu-L-Lys-D-Ala-D-Ala). ATP + UDP-N-acetylmuramoyl-L-alanyl-gamma-D-glutamyl-L-lysine + D-Alanyl-D-alanine <=> ADP + Orthophosphate + UDPMurNAc(oyl-L-Ala-D-gamma-Glu-L-Lys-D-Ala-D-Ala) (R04573, EC 6.3.2.10). Catalysed by UDP-N-acetylmuramoyl-tripeptide--D-alanyl-D-alanine ligase: Dtur_1251.
* UDPMurNAc(oyl-L-Ala-D-gamma-Glu-L-Lys-D-Ala-D-Ala) <=> MurAc(oyl-L-Ala-D-gamma-Glu-L-Lys-D-Ala-D-Ala)-diphospho-undecaprenol. UDPMurNAc(oyl-L-Ala-D-gamma-Glu-L-Lys-D-Ala-D-Ala) + di-trans,poly-cis-Undecaprenyl phosphate <=> UMP + MurAc(oyl-L-Ala-D-gamma-Glu-L-Lys-D-Ala-D-Ala)-diphospho-undecaprenol (R05629, EC 2.7.8.13). Catalysed by phospho-N-acetylmuramoyl-pentapeptide-transferase: Dtur_1250.
* MurAc(oyl-L-Ala-D-gamma-Glu-L-Lys-D-Ala-D-Ala)-diphospho-undecaprenol <=> Undecaprenyl-diphospho-N-acetylmuramoyl-(N-acetylglucosamine)-L-alanyl-gamma-D-glutamyl-L-lysyl-D-alanyl-D-alanine. MurAc(oyl-L-Ala-D-gamma-Glu-L-Lys-D-Ala-D-Ala)-diphospho-undecaprenol + UDP-N-acetyl-alpha-D-glucosamine <=> Undecaprenyl-diphospho-N-acetylmuramoyl-(N-acetylglucosamine)-L-alanyl-gamma-D-glutamyl-L-lysyl-D-alanyl-D-alanine + UDP (R05662, EC 2.4.1.227). Catalysed by UDP-N-acetylglucosamine--N-acetylmuramyl-(pentapeptide) pyrophosphoryl-undecaprenol N-acetylglucosamine transferase: Dtur_1247.
* Undecaprenyl-diphospho-N-acetylmuramoyl-(N-acetylglucosamine)-L-alanyl-gamma-D-glutamyl-L-lysyl-D-alanyl-D-alanine <=> Undecaprenyl-diphospho-N-acetylmuramoyl-(N-acetylglucosamine)-L-alanyl-D-isoglutaminyl-L-lysyl-D-alanyl-D-alanine. ATP + Undecaprenyl-diphospho-N-acetylmuramoyl-(N-acetylglucosamine)-L-alanyl-gamma-D-glutamyl-L-lysyl-D-alanyl-D-alanine + Ammonia <=> ADP + Orthophosphate + Undecaprenyl-diphospho-N-acetylmuramoyl-(N-acetylglucosamine)-L-alanyl-D-isoglutaminyl-L-lysyl-D-alanyl-D-alanine (R05030, EC 6.3.5.13). Catalysed by lipid II isoglutaminyl synthase (glutamine-hydrolysing): Dtur_0012; lipid II isoglutaminyl synthase (glutamine-hydrolysing): Dtur_0013.
* XTP <=> Xanthosine 5'-phosphate. XTP + H2O <=> Xanthosine 5'-phosphate + Diphosphate (R02720, EC 3.6.1.66). Catalysed by XTP/dITP diphosphohydrolase: Dtur_1337.
* Pantetheine <=> Pantetheine 4'-phosphate. ATP + Pantetheine <=> ADP + Pantetheine 4'-phosphate (R02971, EC 2.7.1.33). Catalysed by type III pantothenate kinase: Dtur_1220.
* 3-Mercaptolactate <=> Mercaptopyruvate. 3-Mercaptolactate + NAD+ <=> Mercaptopyruvate + NADH + H+ (R03104, EC 1.1.1.27). Catalysed by L-lactate dehydrogenase: Dtur_0700.
* UDP-N-acetylmuramoyl-L-alanine <=> UDP-N-acetylmuramate. ATP + UDP-N-acetylmuramate + L-Alanine <=> ADP + Orthophosphate + UDP-N-acetylmuramoyl-L-alanine (R03193, EC 6.3.2.8). Catalysed by UDP-N-acetylmuramate--alanine ligase: Dtur_1246.
* 2',3'-Cyclic AMP <=> 3'-AMP. 2',3'-Cyclic AMP + H2O <=> 3'-AMP (R03537, EC 3.1.4.16). Catalysed by 2',3'-cyclic-nucleotide 2'-phosphodiesterase: Dtur_0799.
* 3'-AMP <=> Adenosine. 3'-AMP + H2O <=> Adenosine + Orthophosphate (R01562, EC 3.1.3.6). Catalysed by 5'/3'-nucleotidase: Dtur_1108.
* 2',3'-Cyclic UMP <=> 3'-UMP. 2',3'-Cyclic UMP + H2O <=> 3'-UMP (R03538, EC 3.1.4.16). Catalysed by 2',3'-cyclic-nucleotide 2'-phosphodiesterase: Dtur_0799.
* 3'-UMP <=> Uridine. 3'-UMP + H2O <=> Uridine + Orthophosphate (R01877, EC 3.1.3.6). Catalysed by 5'/3'-nucleotidase: Dtur_1108.
* Carbamate <=> Carbamoyl phosphate. ATP + Carbamate <=> ADP + Carbamoyl phosphate (R01395, EC 6.3.5.5). Catalysed by carbamoyl-phosphate synthase large subunit: Dtur_0588, Dtur_1782; carbamoyl-phosphate synthase small subunit: Dtur_1783.
* D-Allose 6-phosphate <=> D-Allulose 6-phosphate (R09030, EC 5.3.1.6). Catalysed by ribose 5-phosphate isomerase B: Dtur_0809.
* Phylloquinone <=> Phylloquinol. Phylloquinone + NADH + H+ <=> Phylloquinol + NAD+ (R03816, EC 1.6.5.2). Catalysed by NAD(P)H dehydrogenase (quinone): Dtur_0330.
* Glutaminyl-tRNA <=> L-Glutamyl-tRNA(Gln). Glutaminyl-tRNA + L-Glutamate + Orthophosphate + ADP <=> L-Glutamyl-tRNA(Gln) + L-Glutamine + ATP + H2O (R03905, EC 6.3.5.7). Catalysed by aspartyl-tRNA(Asn)/glutamyl-tRNA(Gln) amidotransferase subunit A: Dtur_1166; aspartyl-tRNA(Asn)/glutamyl-tRNA(Gln) amidotransferase subunit B: Dtur_1167; aspartyl-tRNA(Asn)/glutamyl-tRNA(Gln) amidotransferase subunit C: Dtur_1165.
* L-Glutamyl-tRNA(Gln) <=> L-Glutamate. ATP + L-Glutamate + tRNA(Gln) <=> AMP + Diphosphate + L-Glutamyl-tRNA(Gln) (R03651, EC 6.1.1.24). Catalysed by nondiscriminating glutamyl-tRNA synthetase: Dtur_1273.
* 2',3'-Cyclic CMP <=> 3'-CMP. 2',3'-Cyclic CMP + H2O <=> 3'-CMP (R03929, EC 3.1.4.16). Catalysed by 2',3'-cyclic-nucleotide 2'-phosphodiesterase: Dtur_0799.
* 3'-CMP <=> Cytidine. 3'-CMP + H2O <=> Cytidine + Orthophosphate (R02370, EC 3.1.3.6). Catalysed by 5'/3'-nucleotidase: Dtur_1108.
* Globoside <=> alpha-D-Galactosyl-(1->4)-beta-D-galactosyl-(1->4)-beta-D-glucosyl-(1<->1)-ceramide. alpha-D-Galactosyl-(1->4)-beta-D-galactosyl-(1->4)-beta-D-glucosyl-(1<->1)-ceramide + N-Acetyl-D-galactosamine <=> Globoside + H2O (R04184, EC 3.2.1.52). Catalysed by hexosaminidase: Dtur_0222.
* alpha-D-Galactosyl-(1->4)-beta-D-galactosyl-(1->4)-beta-D-glucosyl-(1<->1)-ceramide <=> Lactosylceramide. alpha-D-Galactosyl-(1->4)-beta-D-galactosyl-(1->4)-beta-D-glucosyl-(1<->1)-ceramide + H2O <=> D-Galactose + Lactosylceramide (R03618, EC 3.2.1.22). Catalysed by alpha-galactosidase: Dtur_0384; alpha-galactosidase: Dtur_1670.
* N-Acetyl-D-galactosaminyl-(N-acetylneuraminyl)-D-galactosyl-D-glucosylceramide <=> GM3. N-Acetyl-D-galactosaminyl-(N-acetylneuraminyl)-D-galactosyl-D-glucosylceramide + H2O <=> GM3 + N-Acetyl-D-galactosamine (R04586, EC 3.2.1.52). Catalysed by hexosaminidase: Dtur_0222.
* Selenohomocysteine <=> L-Selenomethionine. Selenohomocysteine + 5-Methyltetrahydropteroyltri-L-glutamate <=> L-Selenomethionine + Tetrahydropteroyltri-L-glutamate (R09365, EC 2.1.1.13). Catalysed by 5-methyltetrahydrofolate--homocysteine methyltransferase: Dtur_0073.
* L-Selenomethionine <=> Selenomethionyl-tRNA(Met). ATP + L-Selenomethionine + tRNA(Met) <=> AMP + Diphosphate + Selenomethionyl-tRNA(Met) (R04773, EC 6.1.1.10). Catalysed by methionyl-tRNA synthetase: Dtur_0256.
* D-Urobilinogen <=> Bilirubin beta-diglucuronide. Bilirubin beta-diglucuronide + 2 H2O + 3 Reduced acceptor <=> D-Urobilinogen + 2 D-Glucuronate + 3 Acceptor (R04979, EC 3.2.1.31). Catalysed by beta-glucuronidase: Dtur_1539.
* GA2 <=> Lactosylceramide. GA2 + H2O <=> Lactosylceramide + N-Acetyl-D-galactosamine (R03492, EC 3.2.1.52). Catalysed by hexosaminidase: Dtur_0222.
* 2',3'-Cyclic GMP <=> Guanosine 3'-phosphate. 2',3'-Cyclic GMP + H2O <=> Guanosine 3'-phosphate (R05135, EC 3.1.4.16). Catalysed by 2',3'-cyclic-nucleotide 2'-phosphodiesterase: Dtur_0799.
* Guanosine 3'-phosphate <=> Guanosine. Guanosine 3'-phosphate + H2O <=> Guanosine + Orthophosphate (R02148, EC 3.1.3.6). Catalysed by 5'/3'-nucleotidase: Dtur_1108.
* trans-3-Chloroallyl aldehyde <=> trans-3-Chloro-2-propene-1-ol. trans-3-Chloro-2-propene-1-ol + NAD+ <=> trans-3-Chloroallyl aldehyde + NADH + H+ (R05233, EC 1.1.1.1). Catalysed by alcohol dehydrogenase: Dtur_0334; alcohol dehydrogenase, propanol-preferring: Dtur_0630.
* cis-3-Chloroallyl aldehyde <=> cis-3-Chloro-2-propene-1-ol. cis-3-Chloro-2-propene-1-ol + NAD+ <=> cis-3-Chloroallyl aldehyde + NADH + H+ (R05234, EC 1.1.1.1). Catalysed by alcohol dehydrogenase: Dtur_0334; alcohol dehydrogenase, propanol-preferring: Dtur_0630.
* Sorbitol 6-phosphate <=> Sorbose 1-phosphate. Sorbitol 6-phosphate + NADP+ <=> Sorbose 1-phosphate + NADPH + H+ (R03234, EC 1.1.1.-). Catalysed by L-sorbose 1-phosphate reductase: Dtur_0421.
* Sorbitol 6-phosphate <=> D-Fructose 6-phosphate. Sorbitol 6-phosphate + NAD+ <=> D-Fructose 6-phosphate + NADH + H+ (R07133, EC 1.1.1.140). Catalysed by sorbitol-6-phosphate 2-dehydrogenase: Dtur_0422.
* L-Allothreonine <=> Glycine. L-Allothreonine <=> Glycine + Acetaldehyde (R06171, EC 4.1.2.48). Catalysed by threonine aldolase: Dtur_0449.
* 1-Keto-D-chiro-inositol <=> 2,4,6/3,5-Pentahydroxycyclohexanone (R09952, EC 5.3.99.11). Catalysed by 2-keto-myo-inositol isomerase: Dtur_1777.
* Linamarin <=> Acetone cyanohydrin. Linamarin + H2O <=> Acetone cyanohydrin + beta-D-Glucose (R10040, EC 3.2.1.21). Catalysed by beta-glucosidase: Dtur_0289, Dtur_1723; beta-glucosidase: Dtur_0462, Dtur_1799.
* (S)-2-Aminobutanoate <=> 2-Oxobutanoate. (S)-2-Aminobutanoate + 2-Oxoglutarate <=> 2-Oxobutanoate + L-Glutamate (R10991, EC 2.6.1.42). Catalysed by branched-chain amino acid aminotransferase: Dtur_1364.
* Acyl-[acyl-carrier protein] <=> Acyl phosphate. Acyl-[acyl-carrier protein] + Orthophosphate <=> Acyl phosphate + Acyl-carrier protein (R12240, EC 2.3.1.274). Catalysed by phosphate acyltransferase: Dtur_1447.
* Daidzin <=> Daidzein. Daidzin + H2O <=> Daidzein + beta-D-Glucose (R13051, EC 3.2.1.21). Catalysed by beta-glucosidase: Dtur_0289, Dtur_1723; beta-glucosidase: Dtur_0462, Dtur_1799.
* Acyl-[acyl-carrier protein] + Malonyl-[acyl-carrier protein] <=> 3-Oxoacyl-[acyl-carrier protein] + CO2 + Acyl-carrier protein (R02768, EC 2.3.1.179). Catalysed by 3-oxoacyl-[acyl-carrier-protein] synthase II: Dtur_0945.

[Other genes on the map]
* Dtur_0135: F-type H+-transporting ATPase subunit a [K02108]
* Dtur_0133: F-type H+-transporting ATPase subunit b [K02109]
* Dtur_0134: F-type H+-transporting ATPase subunit c [K02110]
* Dtur_0132: F-type H+/Na+-transporting ATPase subunit alpha [K02111; EC 7.1.2.2, 7.2.2.1]
* Dtur_0130: F-type H+/Na+-transporting ATPase subunit beta [K02112; EC 7.1.2.2, 7.2.2.1]
* Dtur_0129: F-type H+-transporting ATPase subunit epsilon [K02114]
* Dtur_0131: F-type H+-transporting ATPase subunit gamma [K02115]
* Dtur_1501: V/A-type H+/Na+-transporting ATPase subunit A [K02117; EC 7.1.2.2, 7.2.2.1]
* Dtur_1500: V/A-type H+/Na+-transporting ATPase subunit B [K02118]
* Dtur_1499: V/A-type H+/Na+-transporting ATPase subunit D [K02120]
* Dtur_1504: V/A-type H+/Na+-transporting ATPase subunit E [K02121]
* Dtur_1502: V/A-type H+/Na+-transporting ATPase subunit F [K02122]
* Dtur_1506: V/A-type H+/Na+-transporting ATPase subunit I [K02123]
* Dtur_1505: V/A-type H+/Na+-transporting ATPase subunit K [K02124]
* Dtur_1401: penicillin-binding protein 2 [K05515; EC 3.4.16.4]

[Modules complete in this genome]
* Lysine biosynthesis, DAP aminotransferase pathway, aspartate => lysine (M00527)
* Valine/isoleucine biosynthesis, pyruvate => valine / 2-oxobutanoate => isoleucine (M00019)
* Cysteine biosynthesis, serine => cysteine (M00021)
* Tryptophan biosynthesis, chorismate => tryptophan (M00023)
* Histidine biosynthesis, PRPP => histidine (M00026)
* Ornithine biosynthesis, glutamate => ornithine (M00028)
* C1-unit interconversion, prokaryotes (M00140)
* Glycolysis, core module involving three-carbon compounds (M00002)
* PRPP biosynthesis, ribose-5P => PRPP (M00005)
* Glycolysis (Embden-Meyerhof pathway), glucose => pyruvate (M00001)
* NAD biosynthesis, aspartate => quinolinate => NAD (M00115)
* Pentose phosphate pathway, non-oxidative phase, fructose-6P => ribose-5P (M00007)
* Proline biosynthesis, glutamate => proline (M00015)
* Threonine biosynthesis, aspartate => homoserine => threonine (M00018)
* UDP-Glc biosynthesis, Glc => UDP-Glc (M00549)
* Glycine cleavage system (M00621)
* UDP-Gal biosynthesis, Gal => UDP-Gal (M00554)
* Isoleucine biosynthesis, threonine => 2-oxobutanoate => isoleucine (M00570)
* Leucine biosynthesis, 2-oxoisovalerate => 2-oxoisocaproate (M00432)
* Fatty acid biosynthesis, initiation (M00082)
* Fatty acid biosynthesis, elongation (M00083)
* Pyruvate oxidation, pyruvate => acetyl-CoA (M00307)
* Arginine biosynthesis, ornithine => arginine (M00844)
* UDP-GlcNAc biosynthesis, prokaryotes, Fru-6P => UDP-GlcNAc (M00909)
* Pyridoxal phosphate biosynthesis, R5P + glyceraldehyde-3P + glutamine => pyridoxal-P (M00916)
* UDP-MurNAc biosynthesis, Fru-6P => UDP-MurNAc (M00995)
* GDP-Man biosynthesis, Fru-6P => GDP-Man (M01000)

[Related pathways]
* Glycolysis / Gluconeogenesis; Citrate cycle (TCA cycle); Pentose phosphate pathway; Pentose and glucuronate interconversions; Fructose and mannose metabolism; Galactose metabolism; Ascorbate and aldarate metabolism; Fatty acid biosynthesis; Mycolic acid biosynthesis; Ubiquinone and other terpenoid-quinone biosynthesis; Oxidative phosphorylation; Arginine biosynthesis; Purine metabolism; Pyrimidine metabolism; Alanine, aspartate and glutamate metabolism; Glycine, serine and threonine metabolism; Monobactam biosynthesis; Cysteine and methionine metabolism; Valine, leucine and isoleucine degradation; Valine, leucine and isoleucine biosynthesis; Lysine biosynthesis; Arginine and proline metabolism; Carbapenem biosynthesis; Histidine metabolism; Tyrosine metabolism; Tryptophan metabolism; Phenylalanine, tyrosine and tryptophan biosynthesis; Novobiocin biosynthesis; Taurine and hypotaurine metabolism; Selenocompound metabolism; Cyanoamino acid metabolism; D-Amino acid metabolism; Glutathione metabolism; Starch and sucrose metabolism; Other glycan degradation; Amino sugar and nucleotide sugar metabolism; Streptomycin biosynthesis; Polyketide sugar unit biosynthesis; Lipopolysaccharide biosynthesis; O-Antigen nucleotide sugar biosynthesis; Exopolysaccharide biosynthesis; Peptidoglycan biosynthesis; Teichoic acid biosynthesis; Glycerolipid metabolism; Inositol phosphate metabolism; Glycerophospholipid metabolism; Sphingolipid metabolism; Pyruvate metabolism; Chloroalkane and chloroalkene degradation; Naphthalene degradation; Glyoxylate and dicarboxylate metabolism; Propanoate metabolism; Butanoate metabolism; C5-Branched dibasic acid metabolism; One carbon pool by folate; Methane metabolism; Carbon fixation by Calvin cycle; Other carbon fixation pathways; Thiamine metabolism; Riboflavin metabolism; Vitamin B6 metabolism; Nicotinate and nicotinamide metabolism; Pantothenate and CoA biosynthesis; Biotin metabolism; Lipoic acid metabolism; Folate biosynthesis; Porphyrin metabolism; Terpenoid backbone biosynthesis; Nitrogen metabolism; Sulfur metabolism; Degradation of flavonoids; Biosynthesis of various plant secondary metabolites
